AGORA 1.03 Bacillus fordii DSM 16014: Urea cycle
Organism: Bacillus fordii DSM 16014
8 reactions and 17 genes.

1. N-acetylglutamate synthase, EC 2.3.1.1
   Acetyl-CoA + L-glutamate(1-) -> N-acetyl-L-glutamate(2-) + CoA + H+  (cytosol)
   Genes: 1121090.3.peg.1340 or 1121090.3.peg.1341

2. Acetylornithine deacetylase, reversible
   N(2)-acetyl-L-ornithine + H2O <-> acetate + Ornithine  (cytosol)
   Genes: (g.29556.CDS.707 or g.29556.CDS.1781 or g.29556.CDS.1920 or g.29556.CDS.1918 or g.29556.CDS.1843 or g.29556.CDS.1365 or g.29556.CDS.2909) or g.29556.CDS.3400

3. L Citrulline N5 carbamoyldihydrolase
   L-citrulline + H2O + 2 H+ <-> CO2 + Ammonium + Ornithine  (cytosol)
   Genes: g.29556.CDS.2075

4. ornithine carbamoyltransferase, EC 2.1.3.3
   Carbamoyl phosphate + Ornithine <-> L-citrulline + H+ + phosphate  (cytosol)
   Genes: g.29556.CDS.2366

5. Ornithine Decarboxylase, EC 4.1.1.17
   H+ + Ornithine -> CO2 + Putrescine  (cytosol)
   Genes: g.29556.CDS.3474 or g.29556.CDS.1682 or g.29556.CDS.411

6. N-acetyl-g-glutamyl-phosphate reductase, EC 1.2.1.38
   2-acetamido-5-oxopentanoate + NADP+ + phosphate <-> N-acetyl-L-gamma-glutamyl phosphate(3-) + H+ + NADPH  (cytosol)
   Genes: 1121090.3.peg.2268

7. Arginase, EC 3.5.3.1
   L-argininium(1+) + H2O -> Ornithine + Urea  (cytosol)
   Genes: g.29556.CDS.2315

8. L-Glutamate 5-Semialdehyde Dehydratase (Spontaneous)
   L-Glutamate 5-semialdehyde -> 1-Pyrroline-5-carboxylate + H2O + H+  (cytosol)
   Genes: unknown gene